Pathway: Nitrogen cycle - Priestia aryabhattai
KEGG pathway parh01310
Organism: Priestia aryabhattai (Prokaryotes > Bacteria > Bacilli > Priestia)
Derived from the reference map by orthology, which does not show that the pathway is active here.
Only part of this genome's gene assignments is listed here.
Class: Pathway map

This map is essentially the same as map00910 Nitrogen metabolism, but an emphasis here is how chemical compounds are transformed as a biogeochemical cycle and how different microorganisms are involved in specific transformation processes represented by KEGG module M numbers. They include: nitrogen fixation of converting atmospheric nitrogen to ammonia by diazotrophs, such as Rhizobium and Klebsiella, nitrification or oxidation of ammonia to nitrite and nitrate by denitrifying bacteria, such as Nitrosospira, denitrification or reduction of nitrate ultimately to molecular nitrogen by denitrifying bacteria, such as Pseudomonas, dissimilatory nitrate reduction from nitrate to ammonia by many bacteria including Enterobacteria, and annamox or anaerobic ammonium oxidation for conversion of nitrite and ammonium ion directly to molecular nitrogen by certain Planctomycetota. In the nitrogen cycle, eukaryotes are involved only in the energy-consuming assimilatory nitrate reduction. More details of organism groups responsible for each transformation step can be viewed from Taxonomy mapping.

Reactions:
  Nitrite => Ammonia. Ammonia + 3 NAD+ + 2 H2O <=> Nitrite + 3 NADH + 3 H+ (R00787, EC 1.7.1.15). Catalysed by nitrite reductase (NADH) large subunit: nirB (I5S86_07375); nitrite reductase (NADH) small subunit: nirD (I5S86_07380).
